Other types of O-glycan biosynthesis - Bifidobacterium animalis subsp. lactis DSM 10140
KEGG pathway blt00514
Organism: Bifidobacterium animalis subsp. lactis DSM 10140 (Prokaryotes > Bacteria > Actinomycetota > Bifidobacterium)
Genes are placed on KEGG's reference pathway by orthology. The organism may not use every step.
Class: Metabolism > Glycan biosynthesis and metabolism

## Reactions
  Dolichyl phosphate D-mannose + [Protein]-L-serine <=> Dolichyl phosphate + G13027 (R07620, EC 2.4.1.109). Catalysed by dolichyl-phosphate-mannose-protein mannosyltransferase: Balat_1546.
